Reduced_model_CF_ZeLa_P2_Bio147 (LewisLabUCSD/iCHO3K): GLYCEROPHOSPHOLIPID METABOLISM
Organism: an organism or community that the file does not name
73 reactions and 118 genes.

1. glycerol kinase (GLYKm), EC 2.7.1.30
   atp c10h12n5o13p3 + glycerol => H+ + adp c10h12n5o10p2 + glycerol 3-phosphate  (mitochondrion)
   Genes: Gk5

2. CDP-Diacylglycerol-Glycerol-3-Phosphate 3-Phosphatidyltransferase (HMR_0582)
   glycerol 3-phosphate + cytidine-5'-diphosphate-diacylglycerol => H+ + cmp c9h12n3o8p + phosphatidyl glycerol phosphate  (mitochondrion)
   Genes: Pgs1

3. glycerol-3-phosphate acyltransferase (GPAMm)
   glycerol 3-phosphate + rtotalcoa => CoA + lysophosphatidic acid  (mitochondrion)
   Genes: Gpam or Gpat2

4. 1-acylglycerol-3-phosphate O-acyltransferase 1 (AGPAT1m)
   rtotal2coa + lysophosphatidic acid => CoA + phosphatidate(2-)  (mitochondrion)
   Genes: Agpat5 or Gpat2 or Agpat4 or Abhd5 or Mboat2 or Gpat3 or Agpat2 or Agpat1 or Agpat5 or Agpat3 or Lclat1

5. phosphatidate cytidylyltransferase (CDSm)
   H+ + ctp c9h12n3o14p3 + phosphatidate(2-) => diphosphate + cytidine-5'-diphosphate-diacylglycerol  (mitochondrion)
   Genes: Cds1 or Cds2

6. CDP-Diacylglycerol:Phosphatidylglycerol 3-Phosphatidyltransferase (HMR_0586)
   cytidine-5'-diphosphate-diacylglycerol + phosphatidylglycerol(1-) => H+ + cmp c9h12n3o8p + cardiolipin  (mitochondrion)
   Genes: Crls1

7. Formate Dehydrogenase (HMR_0703)
   2 H+ + 2 NADPH + palmitoyl-coa (n-c16:0coa) => CoA + 2 NADP+ + hexadecanol  (peroxisome)
   Genes: LOC100758702 or Far1

8. 1-Acyl-Glycerone-3-Phosphate:Long-Chain-Alcohol O-3-Phospho-2-Oxopropanyltransferase (HMR_7594)
   Dihydroxyacetone phosphate acyl ester + hexadecanol => hexadecanoate (n-c16:0) + o-alkylglycerone phosphate(2-)  (peroxisome)
   Genes: Agps

9. ATP:Glycerone Phosphotransferase (HMR_7755)
   atp c10h12n5o13p3 + dihydroxyacetone => H+ + adp c10h12n5o10p2 + dihydroxyacetone phosphate  (extracellular space)
   Genes: Tkfc

10. Phosphatidylserine decarboxylase (PSDm)
   H+ + phosphatidylserine => co2 + phosphatidylethanolamine  (mitochondrion)
   Genes: Pisd

11. phosphatidylethanolamine N-methyltransferase (PETOHMm)
   3 s-adenosyl-l-methionine + phosphatidylethanolamine => 3 H+ + 3 s-adenosyl-l-homocysteine + phosphatidylcholine  (mitochondrion)
   Genes: Pemt

12. choline phosphatase (PCHOLPm)
   h2o + phosphatidylcholine => H+ + choline c5h14no + phosphatidate(2-)  (mitochondrion)
   Genes: Pld1

13. Acylglycerol kinase (AGKm)
   atp c10h12n5o13p3 + Diacylglycerol => H+ + adp c10h12n5o10p2 + phosphatidate(2-)  (mitochondrion)
   Genes: Agk

14. Beta-Galactosidase, Lysosomal (BGAL1l)
   h2o + ganglioside gm1 => d-galactose + n-acetyl-beta-d-galactosaminyl-(1->4)-[alpha-n-acetylneuraminosyl-(2->3)]-beta-d-galactosyl-beta-d-glucosyl-(1<->1)-ceramide anion  (lysosome)
   Genes: (Ctsa and Glb1 and Galns and Neu1 and Psap) or (Ctsa and Glb1 and Galns and Neu1 and Gm2a) or (Ctsa and Glb1 and Psap) or (Ctsa and Glb1 and Gm2a)

15. Hexosaminidase A, Lysosomal (HEXA1l)
   h2o + n-acetyl-beta-d-galactosaminyl-(1->4)-[alpha-n-acetylneuraminosyl-(2->3)]-beta-d-galactosyl-beta-d-glucosyl-(1<->1)-ceramide anion => n-acetyl-d-galactosamine + alpha-n-acetylneuraminosyl-(2->3)-beta-d-galactosyl-(1->4)-beta-d-glucosylceramide(1-); gm3  (lysosome)
   Genes: Hexa and (LOC100756951 or LOC100756663 or LOC100766960) and Gm2a

16. Diacylglycerol phosphate kinase (DAGK)
   atp c10h12n5o13p3 + Diacylglycerol => H+ + adp c10h12n5o10p2 + phosphatidate(2-)  (cytosol)
   Genes: Agk

17. phosphatidate cytidylyltransferase (CDS)
   H+ + phosphatidate(2-) + ctp c9h12n3o14p3 => diphosphate + cytidine-5'-diphosphate-diacylglycerol  (cytosol)
   Genes: Cds1 or Cds2

18. phosphatidyl-CMP: glycerophosphate phosphatidyltransferase (PGPPT)
   glycerol 3-phosphate + cytidine-5'-diphosphate-diacylglycerol => H+ + cmp c9h12n3o8p + phosphatidyl glycerol phosphate  (cytosol)
   Genes: Pgs1

19. alkyl acylglycerol phosphoethanolamine transferase (AGLPET)
   H+ + 1-alkyl 2-acylglycerol + cdpethanolamine c11h19n4o11p2 <=> h2o + cmp c9h12n3o8p + 1-alkyl 2-acylglycerol 3-phosphoethanolamine  (cytosol)
   Genes: Cept1

20. phosphatidylinositol synthase (Homo sapiens) (CDIPTr)
   cytidine-5'-diphosphate-diacylglycerol + myo-inositol <=> H+ + 1-phosphatidyl-1d-myo-inositol(1-) + cmp c9h12n3o8p  (cytosol)
   Genes: Cdipt

21. phosphatidylinositol 4-kinase (PIK4)
   atp c10h12n5o13p3 + 1-phosphatidyl-1d-myo-inositol(1-) => H+ + adp c10h12n5o10p2 + 1-phosphatidyl-1d-myo-inositol 4-phosphate(3-)  (cytosol)
   Genes: Pi4kb or Pi4k2a or Pi4ka

22. phosphatidylinositol 4-phosphate 5-kinase (PI4P5K)
   atp c10h12n5o13p3 + 1-phosphatidyl-1d-myo-inositol 4-phosphate(3-) => H+ + adp c10h12n5o10p2 + phosphatidylinositol 4,5-bisphosphate  (cytosol)
   Genes: LOC100750926 or Pip5k1a or Pip5k1c

23. phospholipase A2 (phosphatidylinositol) (PLA2_4)
   h2o + 1-phosphatidyl-1d-myo-inositol(1-) => H+ + r total 2 position + lysophosphatidylinositol  (cytosol)
   Genes: Pla2g4a or Pla2g4c or Pla2g4d or Pla2g4e or Pla2g4f or Pla2g6 or Pnpla1 or Pla2g4b

24. alkyl glycerol phosphate acyltransferase (AGLPT)
   H+ + r total 2 position + o-alkylglycerone phosphate(2-) => h2o + 1-alkyl 2-acylglycerol 3-phosphate  (cytosol)
   Genes: Agpat1

25. alkyl glycerol phosphate hydrolase (AGLPH)
   h2o + 1-alkyl 2-acylglycerol 3-phosphate => phosphate + 1-alkyl 2-acylglycerol  (cytosol)

26. CDPethanolamine:1-Alkyl-2-Acylglycerol Ethanolaminephosphotransferase (HMR_7599)
   1-alkyl 2-acylglycerol + cdpethanolamine c11h19n4o11p2 => cmp c9h12n3o8p + 1-alkyl 2-acylglycerol 3-phosphoethanolamine  (cytosol)
   Genes: Cept1 or Selenoi

27. alkyl acylglycerol phosphocholine transferase (AGLPC)
   cdpcholine c14h25n4o11p2 + 1-alkyl 2-acylglycerol => H+ + h2o + 1-alkyl 2-acylglycerol 3-phosphocholine + cmp c9h12n3o8p  (cytosol)
   Genes: Cept1

28. Phospholipase A2 - Alkyl Acyl Pchol (PLA2)
   h2o + 1-alkyl 2-acylglycerol 3-phosphocholine => H+ + 1-alkyl 2-lysoglycerol 3-phosphocholine + r total 2 position  (cytosol)
   Genes: Pla2g4a or Pla2g4c or Pla2g4d or Pla2g4e or Pla2g4f or Pla2g6 or Pnpla1 or LOC100768312 or Pla2g4b or Pla2g6

29. Acyl Coenzyme A:1-Alkyl-Sn-Glycero-3-Phosphocholine O-Acyltransferase (HMR_7614)
   rtotalcoa c + 1-alkyl 2-lysoglycerol 3-phosphocholine => CoA + 1-alkyl 2-acylglycerol 3-phosphocholine  (cytosol)
   Genes: Lpcat2 or Lpcat3 or LOC103161085 or Lpcat4

30. alkyl glycerol phosphocholine acetyl transferase (PAFS)
   acetyl-coa + 1-alkyl 2-lysoglycerol 3-phosphocholine => CoA + 1-alkyl 2-acteylglycerol 3-phosphocholine  (cytosol)
   Genes: LOC100768815 or Lpcat2 or LOC103161085 or Lpcat3 or Lpcat4 or Lpgat1

31. Platelet-activating factor acetylhydrolase (PAFH)
   h2o + 1-alkyl 2-acteylglycerol 3-phosphocholine => H+ + acetate + 1-alkyl 2-lysoglycerol 3-phosphocholine  (cytosol)
   Genes: Pafah2 or (LOC100774126 and Pafah1b3) or Pafah1b1 or LOC100774126 or Pafah1b3

32. Lysophosphatidylinositol acyltransferase (LPIAT)
   rtotalcoa c + lysophosphatidylinositol => CoA + 1-phosphatidyl-1d-myo-inositol(1-)  (cytosol)
   Genes: Mboat7

33. Phosphatidylglycerol phosphate phosphatase (cho) (PGPP)
   h2o + phosphatidyl glycerol phosphate => phosphate + phosphatidylglycerol(1-)  (cytosol)
   Genes: Ptpmt1

34. phospholipase A2 (phosphatidylglycerol) (PLA2_6)
   h2o + phosphatidylglycerol(1-) => H+ + r total 2 position + 1 acyl phosphoglycerol  (cytosol)
   Genes: Pla2g2d or Pla2g10 or Pla2g2e or Pla2g2a

35. Lysophosphatidylglycerol acyltransferase (LPGAT)
   rtotalcoa c + 1 acyl phosphoglycerol => CoA + phosphatidylglycerol(1-)  (cytosol)
   Genes: Mboat1 or Lpgat1

36. Alpha-Galactosidase, Lysosomal (GLA2l)
   h2o + trihexosyl ceramide => d-galactose + galactosyl glucosyl ceramide  (lysosome)
   Genes: Gla and Psap

37. 1- (Sn-Glycero-3-Phospho)-1D-Myo-Inositol Glycerophosphohydrolase (GLYC3PGPH)
   h2o + sn-glycero-3-phospho-1-inositol => H+ + glycerol 3-phosphate + myo-inositol  (cytosol)
   Genes: Gde1

38. Glycerol-3-Phosphate Dehydrogenase (NAD) (G3PD1), EC 1.1.1.8, 1.1.1.94
   NAD+ + glycerol 3-phosphate <=> H+ + NADH + dihydroxyacetone phosphate  (cytosol)
   Genes: Gpd1 or Gpd1l

39. Glycerol-3-Phosphate Dehydrogenase [NAD (P)+] (HMR_0478)
   H+ + NADPH + dihydroxyacetone phosphate => NADP+ + glycerol 3-phosphate  (cytosol)
   Genes: Gpd1

40. glycerol-3-phosphate acyltransferase (GPAM)
   glycerol 3-phosphate + rtotalcoa c => CoA + lysophosphatidic acid  (cytosol)
   Genes: Gpam or Gpat3 or Gpat4 or Gpat2

41. alkaline phosphatase (ALKP), EC 3.1.3, 3.1.3.1, 3.1.3.2
   h2o + dihydroxyacetone phosphate => phosphate + glycerone, dihydroxyacetone  (cytosol)
   Genes: LOC100751774 or Alpl or LOC100751196 or LOC113833527 or LOC100750903

42. dihydroxyacetone kinase (DHAK), EC 2.7.1.29
   atp c10h12n5o13p3 + glycerone, dihydroxyacetone => H+ + adp c10h12n5o10p2 + dihydroxyacetone phosphate  (cytosol)
   Genes: Tkfc

43. Sn-Glycero-3-Phospho-1-Inositol Inositolphosphohydrolase (GLYC3PIPH)
   h2o + sn-glycero-3-phospho-1-inositol <=> H+ + glycerol + 1d-myo-inositol 1-phosphate(2-)  (cytosol)
   Genes: Gdpd2

44. Ceramide phosphate Phosphatase (HMR_0767)
   h2o + ceramide 1-phosphate(2-) => phosphate + n-acylsphingosine  (cytosol)
   Genes: Plpp3 or Plpp1 or Plpp2 or Plpp5 or Plpp7

45. GapFill-R02056
   s-adenosyl-l-methionine + phosphatidylethanolamine <=> s-adenosyl-l-homocysteine + phosphatidyl-n-methylethanolamine  (cytosol)
   Genes: Pemt

46. RE0066 (RE0066C), EC 2.1.1.103, 2.1.1.16, 2.1.1.71
   s-adenosyl-l-methionine + phosphatidyl-n-methylethanolamine => 2 H+ + s-adenosyl-l-homocysteine + phosphatidyl-n-dimethylethanolamine  (cytosol)

47. S-Adenosyl-L-Methionine:Phosphatidyl-N-Dimethylethanolamine N-Methyltransferase (RE3511C), EC 2.1.1.16, 2.1.1.71
   s-adenosyl-l-methionine + phosphatidyl-n-dimethylethanolamine => s-adenosyl-l-homocysteine + phosphatidylcholine  (cytosol)
   Genes: Pemt

48. Phospholipase A2, cytosolic (PLA2c)
   h2o + phosphatidylcholine => H+ + lysophosphatidylcholine + r total 2 position  (cytosol)
   Genes: Pla2g6 or Pla2g3 or Pla2g4a or Pla2g12a or Pla2g5 or Pla2g2f or Pla2g4b or Pla2g4e or Pla2g4c or Pla2g4f or LOC100768312 or Pla2g2a or Pla2g2e or Pla2g4d

49. lysophospholipase (LPASE)
   h2o + lysophosphatidylcholine => H+ + rtotal c + sn-glycero-3-phosphocholine  (cytosol)
   Genes: Pla2g4a or Lypla1 or LOC100759021

50. Glycerophosphodiester phosphodiesterase (Glycerophosphocholine) (GPDDA1), EC 3.1.4.2, 3.1.4.46
   h2o + sn-glycero-3-phosphocholine => H+ + glycerol 3-phosphate + choline c5h14no  (cytosol)
   Genes: Gpcpd1

51. Phosphatidylserine synthase 1 cho (PSSA1)
   l-serine + phosphatidylcholine <=> phosphatidylserine + choline c5h14no  (cytosol)
   Genes: Ptdss1

52. Choline kinase (CHOLK), EC 2.7.1.32
   atp c10h12n5o13p3 + choline c5h14no => H+ + adp c10h12n5o10p2 + choline phosphate c5h13no4p  (cytosol)
   Genes: Chkb and Chka

53. choline phosphate cytididyltransferase (CHLPCTD), EC 2.7.7.15
   H+ + ctp c9h12n3o14p3 + choline phosphate c5h13no4p => diphosphate + cdpcholine c14h25n4o11p2  (cytosol)
   Genes: Pcyt1a or Pcyt1b

54. choline phosphotransferase (CEPTC)
   Diacylglycerol + cdpcholine c14h25n4o11p2 => H+ + phosphatidylcholine + cmp c9h12n3o8p  (cytosol)
   Genes: Cept1 or Chpt1

55. Phosphatidylserine synthase 2 cho (PSSA2)
   l-serine + phosphatidylethanolamine <=> phosphatidylserine + ethanolamine  (cytosol)
   Genes: LOC100763873 or Ptdss2 or Ptdss1

56. Ethanolamine kinase (ETHAK), EC 2.7.1.82
   atp c10h12n5o13p3 + ethanolamine => H+ + adp c10h12n5o10p2 + ethanolamine phosphate c2h7no4p  (cytosol)
   Genes: Etnk2 or Etnk1 or (Chkb and Chka)

57. phosphoethanolamine cytidyltransferase (PETHCT), EC 2.7.7.14
   H+ + ctp c9h12n3o14p3 + ethanolamine phosphate c2h7no4p => diphosphate + cdpethanolamine c11h19n4o11p2  (cytosol)
   Genes: Pcyt2

58. ethanolamine phosphotransferase (CEPTE), EC 2.7.8.1
   Diacylglycerol + cdpethanolamine c11h19n4o11p2 => H+ + phosphatidylethanolamine + cmp c9h12n3o8p  (cytosol)
   Genes: Cept1 or Selenoi

59. Phospholipase D (HMR_0642)
   h2o + phosphatidylethanolamine => H+ + phosphatidate(2-) + ethanolamine  (cytosol)
   Genes: Pld1 or Pld3 or Pld2 or Pld4

60. S-Adenosyl-L-Methionine:Phosphatidylethanolamine N-Methyltransferase (HMR_0653)
   s-adenosyl-l-methionine + phosphatidylethanolamine => 2 H+ + s-adenosyl-l-homocysteine + pe-nme-ld-pool  (cytosol)
   Genes: Pemt

61. S-Adenosyl-L-Methionine:Phosphatidyl-N-Methylethanolamine N-Methyltransferase (HMR_0654)
   s-adenosyl-l-methionine + pe-nme-ld-pool => H+ + s-adenosyl-l-homocysteine + phosphatidyl-n-dimethylethanolamine  (cytosol)
   Genes: Pemt

62. phospholipase A2 (phosphatidylethanolamine) (PLA2_5)
   h2o + phosphatidylethanolamine => H+ + lysophosphatidylethanolamine + r total 2 position  (cytosol)
   Genes: Pla2g4d or Pla2g4f or Pla2g4b or Pla2g3 or Pla2g2f or LOC100761323 or Pla2g5 or Pla2g10 or Pla2g2d or Pla2g2e or Pla2g2a

63. Lysophospholipase (HMR_0645)
   h2o + lysophosphatidylethanolamine => H+ + r total 2 position + sn-glycerol-3-pe  (cytosol)
   Genes: Lypla2 or Pnpla6 or Pla2g15 or Pla2g4a or Pnpla7 or Pnpla8 or Plb1 or Aspg or Clcf1

64. Sn-Glycero-3-Phosphoethanolamine Glycerophosphohydrolase (HMR_0646)
   h2o + sn-glycerol-3-pe => H+ + glycerol 3-phosphate + ethanolamine  (cytosol)
   Genes: Gpcpd1

65. Lysophosphatidylethanolamine acyltransferase (LPEAT)
   lysophosphatidylethanolamine + rtotalcoa c => CoA + phosphatidylethanolamine  (cytosol)
   Genes: Lpcat2 or Lpcat3 or LOC103161085 or Lpcat4

66. BiGGRxn49
   H+ + phosphatidylserine <=> co2 + phosphatidylethanolamine  (cytosol)
   Genes: Pisd

67. Sphinganine 1-phosphate aldolase (r0537)
   ethanolamine phosphate c2h7no4p + hexadecanal c16h32o => sphinganine 1 phosphate c18h39no5p  (cytosol)
   Genes: Sgpl1

68. phospholipase A2 (phosphatidylserine) (PLA2_3)
   h2o + phosphatidylserine => H+ + r total 2 position + lysophosphatidylserine  (cytosol)
   Genes: Ddhd1 or Pla1a

69. Lysophosphatidylserine acyltransferase (LPSAT)
   rtotalcoa c + lysophosphatidylserine => CoA + phosphatidylserine  (cytosol)
   Genes: Lpcat3 or Lpcat4 or Mboat1

70. Glycerophosphocholine Phosphodiesterase (GPDDACHOL)
   h2o + sn-glycero-3-phosphocholine => H+ + choline c5h14no + glycerol 2-phosphate  (cytosol)
   Genes: Gpcpd1

71. Lysophosphatidylcholine acyltransferase (LPCAT)
   rtotalcoa c + lysophosphatidylcholine => CoA + phosphatidylcholine  (cytosol)
   Genes: LOC100768815 or Lpcat2 or LOC103161085 or Lpcat3 or Lpcat4

72. dilysocardiolipin acyltransferase (DLCLAT)
   H+ + rtotalcoa c + 2,2'-dilysocardiolipin => CoA + monolysocardiolipin  (cytosol)
   Genes: Lclat1

73. phospholipase A2 (monolysocardiolipin) (PLA2_8)
   h2o + monolysocardiolipin => 2 H+ + r total 2 position + 2,2'-dilysocardiolipin  (cytosol)
   Genes: Pla2g4a or Pla2g4c or Pla2g4d or Pla2g4e or Pla2g4f or Pla2g6 or Pnpla1 or Pla2g4b

Genes: Gpd1, Gpd1l, Pemt, Gk5, Gpcpd1, Pgs1, Crls1, Pld1, Pld3, Pld2, Pld4, Lypla2, Pnpla6, Pla2g15, Pla2g4a, Pnpla7, Pnpla8, Plb1, Aspg, Clcf1, LOC100758702, Far1, Agps, Cept1, Selenoi, Lpcat2, Lpcat3, LOC103161085, Lpcat4, Tkfc, Lypla1, LOC100759021, Pafah2, LOC100774126, Pafah1b3, Pafah1b1, LOC100768815, Lpgat1, Pcyt2, Ptpmt1, LOC100750926, Pip5k1a, Pip5k1c, Pi4kb, Pi4k2a, Pi4ka, Pla2g4c, Pla2g4d, Pla2g4e, Pla2g4f, Pla2g6, Pnpla1, LOC100768312, Pla2g4b, Pla2g3, Pla2g12a, Pla2g5, Pla2g2f, Pla2g2a, Pla2g2e, Pisd, Ptdss1, LOC100763873, Ptdss2, Agk, Agpat5, Gpat2, Agpat4, Abhd5, Mboat2, Gpat3, Agpat2, Agpat1, Agpat3, Lclat1, Ctsa, Glb1, Galns, Neu1, Psap, Gm2a, Gla, Gde1, Gdpd2, Hexa, LOC100756951, LOC100756663, LOC100766960, Plpp3, Plpp1, Plpp2, Plpp5, Plpp7, Mboat1, Mboat7, Ddhd1, Pla1a, LOC100761323, Pla2g10, Pla2g2d, Sgpl1, Gpam, Gpat4, LOC100751774, Alpl, LOC100751196, LOC113833527, LOC100750903, Cdipt, Cds1, Cds2, Chpt1, Pcyt1a, Pcyt1b, Chkb, Chka, Etnk2, Etnk1